Peptidoglycan biosynthesis in Phenylobacterium zucineum (strain HLK1)
Subsystem of Path2Models BMID000000141376, a genome-scale metabolic model of Phenylobacterium zucineum (strain HLK1). It holds 14 reactions and 10 genes.
The model assigns no subsystems; reactions are grouped by the KEGG pathway of their KEGG reaction, so a group may be only a fragment of its pathway. Arrows are two-way because the pipeline did not curate directions.

reaction | equation | compartment | EC | gene rule | PMID
UDP-N-acetylmuramoyl-L-alanyl-D-glutamyl-meso-2,6-diaminoheptanedioate:D-alanyl-D-alanine ligase(ADP-forming) | H(+) + UDP-N-acetylmuramoyl-L-alanyl-D-glutamyl-6-carboxy-L-lysyl-D-alanyl-D-alanine + ADP + phosphate ⇌ UDP-N-acetylmuramoyl-L-alanyl-D-gamma-glutamyl-meso-2,6-diaminoheptanedioate(4-) + ATP + D-alanyl-D-alanine | intracellular | 6.3.2.10, 6.3.2.15 | PHZ_c2327 | -
D-alanine:D-alanine ligase (ADP-forming) | H(+) + D-alanyl-D-alanine + ADP + phosphate ⇌ 2 D-alanine zwitterion + ATP | intracellular | 6.3.2.4 | PHZ_c2317 | -
UDP-N-acetylmuramoyl-L-alanyl-D-glutamyl-L-lysine:alanyl-D-alanine ligase (ADP-forming) | H(+) + ADP + UDP-N-acetyl-alpha-D-muramoyl-L-alanyl-gamma-D-glutamyl-L-lysyl-D-alanyl-D-alanine + phosphate ⇌ ATP + D-alanyl-D-alanine + UDP-N-acetylmuramoyl-L-alanyl-D-gamma-glutamyl-L-lysine(3-) | intracellular | 6.3.2.10 | PHZ_c2327 | -
UDP-N-acetylmuramoyl-L-alanyl-D-glutamate:(L)-meso-2,6-diaminoheptanedioate gamma-ligase (ADP-forming) | H(+) + UDP-N-acetylmuramoyl-L-alanyl-D-gamma-glutamyl-meso-2,6-diaminoheptanedioate(4-) + ADP + phosphate ⇌ ATP + meso-2,6-diaminopimelic acid dizwitterion + UDP-N-acetylmuramoyl-L-alanyl-D-glutamate(4-) | intracellular | 6.3.2.13 | PHZ_c2328 | -
UDP-N-acetylmuramoyl-L-alanine:D-glutamate ligase(ADP-forming) | H(+) + ADP + phosphate + UDP-N-acetylmuramoyl-L-alanyl-D-glutamate(4-) ⇌ UDP-N-acetylmuramoyl-L-alaninate(3-) + ATP + D-glutamate | intracellular | 6.3.2.9 | PHZ_c2325 | -
UDP-N-acetylmuramate:L-alanine ligase (ADP-forming) | H(+) + UDP-N-acetylmuramoyl-L-alaninate(3-) + ADP + phosphate ⇌ ATP + L-alanine zwitterion + UDP-N-acetyl-alpha-D-muramate | intracellular | 6.3.2.8 | PHZ_c2322 | -
UDP-N-acetylmuramate:NADP+ oxidoreductase | H(+) + NADH(2-) + UDP-N-acetyl-3-O-(1-carboxylatovinyl)-alpha-D-glucosamine ⇌ UDP-N-acetyl-alpha-D-muramate + NAD(+) | intracellular | 1.1.1.158 | PHZ_c2321 | -
UDP-N-acetylmuramate:NADP+ oxidoreductase | H(+) + UDP-N-acetyl-3-O-(1-carboxylatovinyl)-alpha-D-glucosamine + NADPH ⇌ NADP(+) + UDP-N-acetyl-alpha-D-muramate | intracellular | 1.1.1.158 | PHZ_c2321 | -
undecaprenyl-diphosphate phosphohydrolase | H2O + Undecaprenyl diphosphate ⇌ H(+) + ditrans,octacis-undecaprenyl phosphate + phosphate | intracellular | 3.6.1.27 | PHZ_c0166 | -
UDPMurAc(oyl-L-Ala-D-gamma-Glu-L-Lys-D-Ala-D-Ala):undecaprenyl-phosphate phospho-N-acetylmuramoyl-pentapeptide-transferase | undecaprenyldiphosphonato-N-acetylmuramoyl-L-alanyl-D-gamma-glutamyl-L-lysyl-D-alanyl-D-alanine + UMP(2-) ⇌ UDP-N-acetyl-alpha-D-muramoyl-L-alanyl-gamma-D-glutamyl-L-lysyl-D-alanyl-D-alanine + ditrans,octacis-undecaprenyl phosphate | intracellular | 2.7.8.13 | PHZ_c2326 | -
UDP-N-acetylmuramoyl-L-alanyl-gamma-D-glutamyl-meso-2,6-diaminopimeloyl-D-alanyl-D-alanine:undecaprenyl-phosphate phospho-N-acetylmuramoyl-pentapeptide-transferase | UDP-N-acetylmuramoyl-L-alanyl-D-glutamyl-6-carboxy-L-lysyl-D-alanyl-D-alanine + ditrans,octacis-undecaprenyl phosphate ⇌ N-acetylmuramoyl-L-alanyl-D-glutamyl-meso-2,6-diaminopimelyl-D-alanyl-D-alanine-diphosphoundecaprenol + UMP(2-) | intracellular | 2.7.8.13 | PHZ_c2326 | -
UDP-N-acetyl-D-glucosamine:undecaprenyl-diphospho-N-acetylmuramoyl-L-alanyl-gamma-D-glutamyl-meso-2,6-diaminopimeloyl-D-alanyl-D-alanine 4-beta-N-acetylglucosaminlytransferase | H(+) + N-acetylmuramoyl-L-alanyl-D-glutamyl-meso-2,6-diaminopimelyl-D-alanyl-D-alanine-diphosphoundecaprenyl-N-acetylglucosamine + UDP ⇌ N-acetylmuramoyl-L-alanyl-D-glutamyl-meso-2,6-diaminopimelyl-D-alanyl-D-alanine-diphosphoundecaprenol + UDP-N-acetyl-alpha-D-glucosamine(2-) | intracellular | 2.4.1.227 | PHZ_c2323 | -
Phosphoenolpyruvate:UDP-N-acetyl-D-glucosamine 1-carboxyvinyl-transferase | UDP-N-acetyl-alpha-D-glucosamine(2-) + phosphoenolpyruvate ⇌ UDP-N-acetyl-3-O-(1-carboxylatovinyl)-alpha-D-glucosamine + phosphate | intracellular | 2.5.1.7 | PHZ_c2201 | -
UDP-N-acetyl-D-glucosamine:N-acetyl-alpha-D-muramyl(oyl-L-Ala-gamma-D-Glu-L-Lys-D-Ala-D-Ala)-diphosphoundecaprenol 4-beta-N-acetylglucosaminlytransferase | H(+) + undecaprenyldiphosphonato-N-acetyl-(N-acetylglucosaminyl)muramoyl-L-alanyl-gamma-D-glutamyl-L-lysyl-D-alanyl-D-alanine + UDP ⇌ undecaprenyldiphosphonato-N-acetylmuramoyl-L-alanyl-D-gamma-glutamyl-L-lysyl-D-alanyl-D-alanine + UDP-N-acetyl-alpha-D-glucosamine(2-) | intracellular | 2.4.1.227 | PHZ_c2323 | -

Genes: PHZ_c2327, PHZ_c2328, PHZ_c2322, PHZ_c2325, PHZ_c2317, PHZ_c2201, PHZ_c2321, PHZ_c0166, PHZ_c2323, PHZ_c2326